Path2Models BMID000000142139: Lysine degradation
Organism: Cronobacter sakazakii SP291
9 reactions and 9 genes.
The model assigns no subsystems; reactions are grouped by the KEGG pathway of their KEGG reaction, so a group may be only a fragment of its pathway. Arrows are two-way because the pipeline did not curate directions.

1. (S)-3-Hydroxybutanoyl-CoA:NAD+ oxidoreductase (MNXR2899_i), EC 1.1.1.157, 1.1.1.211, 1.1.1.35
   H(+) + NADH(2-) + acetoacetyl-CoA(4-) ⇌ (S)-3-hydroxybutanoyl-CoA(4-) + NAD(+)  (intracellular)
   Genes: CSSP291_04480 or CSSP291_17190

2. (S)-3-Hydroxybutanoyl-CoA hydro-lyase (MNXR1863_i), EC 4.2.1.-, 4.2.1.116, 4.2.1.17, 4.2.1.55
   H2O + crotonoyl-CoA(4-) ⇌ (S)-3-hydroxybutanoyl-CoA(4-)  (intracellular)
   Genes: CSSP291_04480 or CSSP291_17190

3. Butanoyl-CoA:(acceptor) 2,3-oxidoreductase (MNXR410_i), EC 1.3.1.44, 1.3.8.1, 1.3.99.2
   H(+) + NADH(2-) + crotonoyl-CoA(4-) ⇌ butanoyl-CoA + NAD(+)  (intracellular)
   Genes: CSSP291_14450

4. Acetyl-CoA:acetyl-CoA C-acetyltransferase (MNXR341_i), EC 2.3.1.16, 2.3.1.9
   CoA + acetoacetyl-CoA(4-) ⇌ 2 acetyl-CoA(4-)  (intracellular)
   Genes: CSSP291_02345

5. 2-Oxoadipate:lipoamde 2-oxidoreductase(decarboxylating and acceptor-succinylating) (MNXR48472_i), EC 1.2.4.2
   2 H(+) + 2-oxoadipate(2-) + Enzyme N6-(lipoyl)lysine ⇌ CO(2) + [Dihydrolipoyllysine-residue succinyltransferase] S-glutaryldihydrolipoyllysine  (intracellular)
   Genes: CSSP291_12390

6. Glutaryl-CoA:dihydrolipoamide S-succinyltransferase (MNXR15077_i), EC 2.3.1.61
   dihydrolipoylprotein + glutaryl-CoA(5-) ⇌ CoA + [Dihydrolipoyllysine-residue succinyltransferase] S-glutaryldihydrolipoyllysine  (intracellular)
   Genes: CSSP291_12385

7. L-lysine,NADPH:oxygen oxidoreductase (6-hydroxylating) (MNXR6565_i), EC 1.14.13.59
   H2O + N(6)-hydroxy-L-lysine zwitterion + NADP(+) ⇌ dioxygen + NADPH + L-lysinium(1+)  (intracellular)
   Genes: CSSP291_21033

8. N2-citryl-N6-acetyl-N6-hydroxy-L-lysine:N6-acetyl-N6-hydroxy-L-lysine ligase (AMP-forming) (MNXR61345_i), EC 6.3.2.39
   H(+) + diphosphate(3-) + AMP + aerobactin ⇌ N(6)-acetyl-N(6)-hydroxy-L-lysine zwitterion + ATP + N(2)-citryl-N(6)-acetyl-N(6)-hydroxylysine  (intracellular)
   Genes: CSSP291_21028

9. citrate:N6-acetyl-N6-hydroxy-L-lysine ligase (AMP-forming) (MNXR61344_i), EC 6.3.2.38
   H(+) + diphosphate(3-) + AMP + N(2)-citryl-N(6)-acetyl-N(6)-hydroxylysine ⇌ citrate + N(6)-acetyl-N(6)-hydroxy-L-lysine zwitterion + ATP  (intracellular)
   Genes: CSSP291_21018